AGORA2 Prevotella baroniae DSM 16972 JCM 13447: Cell wall biosynthesis
Organism: Prevotella baroniae DSM 16972 JCM 13447
26 reactions and 15 genes.
Reactions are grouped by the subsystem they have in other AGORA2 strains.

1. D-alanine-polyphosphoribitol ligase (ALAPGPL)
   45 D-alanine + 45 ATP + Prenol-45n teichoic acid -> 45 AMP + 45 H2O + 45 Diphosphate + Prenol-45n teichoic acid-alanine substituted  (cytoplasm)
   Genes: unknown genes and K334_RS0107255

2. glucosamine-1-phosphate N-acetyltransferase (G1PACT), EC 2.3.1.157
   Acetyl-CoA + D-Glucosamine 1-phosphate -> N-Acetyl-D-glucosamine 1-phosphate + CoA + H+  (cytoplasm)

3. phosphoglucosamine mutase (PGAMT), EC 5.4.2.10
   D-Glucosamine 1-phosphate <-> D-Glucosamine 6-phosphate  (cytoplasm)
   Genes: K334_RS0103285

4. DTDP-4-Dehydrorhamnose 3, 5-Epimerase (TDPDRE), EC 5.1.3.13
   dTDP-4-dehydro-6-deoxy-alpha-D-glucose(2-) -> dTDP-4-dehydro-6-deoxy-L-mannose(2-)  (cytoplasm)
   Genes: K334_RS0101180

5. myristoyl-lipoteichoic acid synthesis (n=24), linked, N-acetylglucosamine substituted (TECA5S140), EC 2.7.8.-
   Myristoyllipoteichoic acid (n=24), linked, unsubstituted + 24 UDP-N-acetyl-alpha-D-glucosamine(2-) <-> 24 H+ + Myristoyllipoteichoic acid (n=24), linked, N-acetyl-D-glucosamine + 24 UDP  (cytoplasm)
   Genes: K334_RS0101600 or K334_RS0107425

6. palmitoyl-lipoteichoic acid synthesis (n=24), linked, N-acetylglucosamine substituted (TECA5S160), EC 2.7.8.-
   Palmitoyllipoteichoic acid (n=24), linked, unsubstituted + 24 UDP-N-acetyl-alpha-D-glucosamine(2-) <-> 24 H+ + Palmitoyllipoteichoic acid (n=24), linked, N-acetyl-D-glucosamine + 24 UDP  (cytoplasm)
   Genes: K334_RS0107425 or K334_RS0101600

7. stearoyl-lipoteichoic acid synthesis (n=24), linked, N-acetylglucosamine substituted (TECA5S180), EC 2.7.8.-
   Stearoyllipoteichoic acid (n=24), linked, unsubstituted + 24 UDP-N-acetyl-alpha-D-glucosamine(2-) <-> 24 H+ + Stearoyllipoteichoic acid (n=24), linked, N-acetyl-D-glucosamine + 24 UDP  (cytoplasm)
   Genes: K334_RS0107425 or K334_RS0101600

8. anteisopentadecanoyl-lipoteichoic acid synthesis (n=24), linked, N-acetylglucosamine substituted (TECA5SAI15), EC 2.7.8.-
   Anteisopentadecanoyllipoteichoic acid (n=24), linked, unsubstituted + 24 UDP-N-acetyl-alpha-D-glucosamine(2-) <-> Anteisopentadecanoyllipoteichoic acid (n=24), linked, N-acetyl-D-glucosamine + 24 H+ + 24 UDP  (cytoplasm)
   Genes: K334_RS0107425 or K334_RS0101600

9. anteisoheptadecanoyl-lipoteichoic acid synthesis (n=24), linked, N-acetylglucosamine substituted (TECA5SAI17), EC 2.7.8.-
   Anteisoheptadecanoyllipoteichoic acid (n=24), linked, unsubstituted + 24 UDP-N-acetyl-alpha-D-glucosamine(2-) <-> Anteisoheptadecanoyllipoteichoic acid (n=24), linked, N-acetyl-D-glucosamine + 24 H+ + 24 UDP  (cytoplasm)
   Genes: K334_RS0101600 or K334_RS0107425

10. isotetradecanoyl-lipoteichoic acid synthesis (n=24), linked, N-acetylglucosamine substituted (TECA5SI14), EC 2.7.8.-
   Isotetradecanoyllipoteichoic acid (n=24), linked, unsubstituted + 24 UDP-N-acetyl-alpha-D-glucosamine(2-) <-> 24 H+ + Isotetradecanoyllipoteichoic acid (n=24), linked, N-acetyl-D-glucosamine + 24 UDP  (cytoplasm)
   Genes: K334_RS0101600 or K334_RS0107425

11. isopentadecanoyl-lipoteichoic acid synthesis (n=24), linked, N-acetylglucosamine substituted (TECA5SI15), EC 2.7.8.-
   Isopentadecanoyllipoteichoic acid (n=24), linked, unsubstituted + 24 UDP-N-acetyl-alpha-D-glucosamine(2-) <-> 24 H+ + Isopentadecanoyllipoteichoic acid (n=24), linked, N-acetyl-D-glucosamine + 24 UDP  (cytoplasm)
   Genes: K334_RS0107425 or K334_RS0101600

12. isohexadecanoyl-lipoteichoic acid synthesis (n=24), linked, N-acetylglucosamine substituted (TECA5SI16), EC 2.7.8.-
   Isohexadecanoyllipoteichoic acid (n=24), linked, unsubstituted + 24 UDP-N-acetyl-alpha-D-glucosamine(2-) <-> 24 H+ + Isohexadecanoyllipoteichoic acid (n=24), linked, N-acetyl-D-glucosamine + 24 UDP  (cytoplasm)
   Genes: K334_RS0101600 or K334_RS0107425

13. isoheptadecanoyl-lipoteichoic acid synthesis (n=24), linked, N-acetylglucosamine substituted (TECA5SI17), EC 2.7.8.-
   Isoheptadecanoyllipoteichoic acid (n=24), linked, unsubstituted + 24 UDP-N-acetyl-alpha-D-glucosamine(2-) <-> 24 H+ + Isoheptadecanoyllipoteichoic acid (n=24), linked, N-acetyl-D-glucosamine + 24 UDP  (cytoplasm)
   Genes: K334_RS0107425 or K334_RS0101600

14. UDP-N-acetylenolpyruvoylglucosamine reductase (UAPGR), EC 1.1.1.158
   H+ + NADPH + UDP-N-acetyl-3-O-(1-carboxyvinyl)-D-glucosamine -> NADP+ + UDP-N-acetylmuramate  (cytoplasm)
   Genes: K334_RS0108755

15. UDP-N-acetylmuramoyl-L-alanine synthetase (UAMAS), EC 6.3.2.8
   L-alanine + ATP + UDP-N-acetylmuramate -> ADP + H+ + phosphate + UDP-N-acetylmuramoyl-L-alanine  (cytoplasm)
   Genes: K334_RS0106860

16. UDP-N-acetylmuramoyl-L-alanyl-D-glutamate synthetase (UAMAGS), EC 6.3.2.9
   ATP + D-Glutamate + UDP-N-acetylmuramoyl-L-alanine -> ADP + H+ + phosphate + UDP-N-acetylmuramoyl-L-alanyl-D-glutamate  (cytoplasm)
   Genes: K334_RS0106845

17. UDP-N-acetylmuramoyl-L-alanyl-D-glutamyl-meso-2,6-diaminopimelate synthetase (UAAGDS), EC 6.3.2.13
   meso-2,6-Diaminoheptanedioate + ATP + UDP-N-acetylmuramoyl-L-alanyl-D-glutamate -> ADP + H+ + phosphate + UDP-N-acetylmuramoyl-L-alanyl-D-gamma-glutamyl-meso-2,6-diaminopimelate  (cytoplasm)
   Genes: K334_RS0106835

18. UDP-N-acetylmuramoyl-L-alanyl-D-glutamyl-meso-2,6-diaminopimeloyl-D-alanyl-D-alanine synthetase (UGMDDS), EC 6.3.2.15
   D-Alanyl-D-alanine + ATP + UDP-N-acetylmuramoyl-L-alanyl-D-gamma-glutamyl-meso-2,6-diaminopimelate -> ADP + H+ + phosphate + UDP-N-acetylmuramoyl-L-alanyl-D-glutamyl-meso-2,6-diaminopimeloyl-D-alanyl-D-alanine  (cytoplasm)

19. phospho-N-acetylmuramoyl-pentapeptide-transferase (meso-2,6-diaminopimelate) (PAPPT3), EC 2.7.8.13
   Undecaprenyl phosphate + UDP-N-acetylmuramoyl-L-alanyl-D-glutamyl-meso-2,6-diaminopimeloyl-D-alanyl-D-alanine -> Undecaprenyl-diphospho-N-acetylmuramoyl-L-alanyl-D-glutamyl-meso-2,6-diaminopimeloyl-D-alanyl-D-alanine + UMP  (cytoplasm)
   Genes: K334_RS0106840

20. UDP-N-acetylglucosamine-N-acetylmuramyl-(pentapeptide)pyrophosphoryl-undecaprenol N-acetylglucosamine transferase (UAGPT3), EC 2.4.1.227
   UDP-N-acetyl-alpha-D-glucosamine(2-) + Undecaprenyl-diphospho-N-acetylmuramoyl-L-alanyl-D-glutamyl-meso-2,6-diaminopimeloyl-D-alanyl-D-alanine -> H+ + Undecaprenyl-diphospho-N-acetylmuramoyl-(N-acetylglucosamine)-L-ala-D-glu-meso-2,6-diaminopimeloyl-D-ala-D-ala + UDP  (cytoplasm)
   Genes: K334_RS0106855

21. Peptidoglycan subunit synthesis (PEPGLY)
   Peptidoglycan polymer (n-1 subunits) + H+ + Undecaprenyl-diphospho-N-acetylmuramoyl-(N-acetylglucosamine)-L-ala-D-glu-meso-2,6-diaminopimeloyl-D-ala-D-ala -> Peptidoglycan polymer (n subunits) + CO2 + Undecaprenyl diphosphate  (cytoplasm)
   Genes: K334_RS0103605

22. undecaprenyl-diphosphatase (UDCPDP), EC 3.6.1.27
   H2O + Undecaprenyl diphosphate -> H+ + phosphate + Undecaprenyl phosphate  (cytoplasm)
   Genes: K334_RS0104385

23. UDP-N-acetylglucosamine:undecaprenylphosphate N-acetylglucosamine -1-phosphate transferase (ACGAMT), EC 2.7.8.33
   UDP-N-acetyl-alpha-D-glucosamine(2-) + Undecaprenyl phosphate -> UMP + Undecaprenyl diphospho N-acetyl-glucosamine  (cytoplasm)
   Genes: K334_RS0107425 or K334_RS0101600

24. phospho-N-acetylmuramoyl-pentapeptide-transferase (gamma-glutamate) (PAPPT2), EC 2.7.8.13
   UDP-N-acetylmuramoyl-L-alanyl-gamma-D-glutamyl-L-lysyl-D-alanyl-D-alanine + Undecaprenyl phosphate -> Undecaprenyl-diphospho-N-acetylmuramoyl-L-alanyl-gamma-D-glutamyl-L-lysyl-D-alanyl-D-alanine + UMP  (cytoplasm)
   Genes: K334_RS0106840

25. UDP-N-acetylglucosamine-N-acetylmuramyl-(pentapeptide)pyrophosphoryl-undecaprenol N-acetylglucosamine transferase (UAGPT2), EC 2.4.1.227
   Undecaprenyl-diphospho-N-acetylmuramoyl-L-alanyl-gamma-D-glutamyl-L-lysyl-D-alanyl-D-alanine + UDP-N-acetyl-alpha-D-glucosamine(2-) -> H+ + Undecaprenyl-diphospho-N-acetylmuramoyl-(N-acetylglucosamine)-L-alanyl-gamma-D-glutamyl-L-lysyl-D-alanyl-D-alanine + UDP  (cytoplasm)
   Genes: K334_RS0106855

26. Undecaprenyl diphosphate synthase (UDCPDPS), EC 2.5.1.31
   Farnesyl diphosphate + 8 Isopentenyl diphosphate -> 8 Diphosphate + Undecaprenyl diphosphate  (cytoplasm)
   Genes: K334_RS0109940 or K334_RS0106475